Pseudomonas_aeruginosa_PAO1_SEED_model (liaochen1988/Source_code_for_Pseudomonas_Metabolomics_Paper): Valine, leucine and isoleucine degradation
Organism: Pseudomonas aeruginosa PAO1
22 reactions and 34 genes.
The model file names no subsystems; reactions are grouped by the subsystem or pathway that their identifiers have in BiGG, VMH, KEGG or MetaCyc, so a group may be only a fragment of its pathway.

- NAD + 2-methyl-3-hydroxy-butyryl-CoA <=> NADH + H+ + 2-Methylacetoacetyl-CoA in the cytosol_0. (2S,3S)-3-hydroxy-2-methylbutanoyl-CoA:NAD+ oxidoreductase (EC 1.1.1.178, 1.1.1.35), encoded by ((fig|287.6655.peg.2698 or fig|287.6655.peg.3197 or fig|287.6655.peg.1714 or fig|287.6655.peg.5463 or fig|287.6655.peg.1828) and unknown gene) or (fig|287.6655.peg.5463 or fig|287.6655.peg.1714 or fig|287.6655.peg.1828 or fig|287.6655.peg.3197 or fig|287.6655.peg.2698).
- Acetyl-CoA + Propionyl-CoA <=> CoA + 2-Methylacetoacetyl-CoA in the cytosol_0. acetyl CoA propanoyl CoA 2 C acetyltransferase (EC 2.3.1.16, 2.3.1.9), encoded by fig|287.6655.peg.2697 or fig|287.6655.peg.1827 or fig|287.6655.peg.4150 or fig|287.6655.peg.3656 or fig|287.6655.peg.3196 or fig|287.6655.peg.5043.
- Dihydrolipoamide + Isobutyryl-CoA <=> CoA + S-(2-Methylpropionyl)-dihydrolipoamide in the cytosol_0. 2 methylpropanoyl CoA enzyme N6 dihydrolipoyllysine S 2 methylpropanoyltransferase (EC 2.3.1.168), encoded by fig|287.6655.peg.3616 or fig|287.6655.peg.2384.
- Lipoamide + 2-Methyl-1-hydroxypropyl-TPP <=> TPP + S-(2-Methylpropionyl)-dihydrolipoamide in the cytosol_0. rxn07431 (EC 1.2.4.4), encoded by (fig|287.6655.peg.2383 or fig|287.6655.peg.3617) and (fig|287.6655.peg.3618 or fig|287.6655.peg.2382).
- TPP + H+ + 3MOP => CO2 + 2-Methyl-1-hydroxybutyl-TPP in the cytosol_0. rxn07434 (EC 1.2.4.4), encoded by (fig|287.6655.peg.3617 or fig|287.6655.peg.2383) and (fig|287.6655.peg.2382 or fig|287.6655.peg.3618).
- Lipoamide + 2-Methyl-1-hydroxybutyl-TPP <=> TPP + S-(2-Methylbutanoyl)-dihydrolipoamide-E in the cytosol_0. rxn07435 (EC 1.2.4.4), encoded by (fig|287.6655.peg.2383 or fig|287.6655.peg.3617) and (fig|287.6655.peg.3618 or fig|287.6655.peg.2382).
- Lipoamide + 3-Methyl-1-hydroxybutyl-TPP <=> TPP + S-(3-Methylbutanoyl)-dihydrolipoamide-E in the cytosol_0. rxn07433 (EC 1.2.4.4), encoded by (fig|287.6655.peg.2382 or fig|287.6655.peg.3618) and (fig|287.6655.peg.2383 or fig|287.6655.peg.3617).
- TPP + H+ + 3-Methyl-2-oxobutanoate => CO2 + 2-Methyl-1-hydroxypropyl-TPP in the cytosol_0. rxn07430 (EC 1.2.4.4), encoded by (fig|287.6655.peg.3618 or fig|287.6655.peg.2382) and (fig|287.6655.peg.2383 or fig|287.6655.peg.3617).
- TPP + H+ + 4MOP => CO2 + 3-Methyl-1-hydroxybutyl-TPP in the cytosol_0. rxn07432 (EC 1.2.4.4), encoded by (fig|287.6655.peg.2383 or fig|287.6655.peg.3617) and (fig|287.6655.peg.3618 or fig|287.6655.peg.2382).
- Dihydrolipoamide + Isovaleryl-CoA <=> CoA + S-(3-Methylbutanoyl)-dihydrolipoamide-E in the cytosol_0. 3 methylbutanoyl CoA enzyme N6 dihydrolipoyllysine S 3 methylbutanoyltransferase (EC 2.3.1.168), encoded by fig|287.6655.peg.3616 or fig|287.6655.peg.2384.
- Dihydrolipoamide + 2-Methylbutyryl-CoA <=> CoA + S-(2-Methylbutanoyl)-dihydrolipoamide-E in the cytosol_0. S 2 methylbutanoyl CoA enzyme N6 dihydrolipoyllysine S 2 methylbutanoyltransferase (EC 2.3.1.168), encoded by fig|287.6655.peg.3616 or fig|287.6655.peg.2384.
- HMG-CoA <=> H2O + 3-Methylglutaconyl-CoA in the cytosol_0. S 3 Hydroxy 3 methylglutaryl CoA hydro lyase trans 3 methylglutaconyl CoA forming (EC 4.2.1.18), encoded by fig|287.6655.peg.2127 or fig|287.6655.peg.2127.
- ATP + H2CO3 + Dimethylacryloyl-CoA <=> ADP + Phosphate + H+ + 3-Methylglutaconyl-CoA in the cytosol_0. 3-Methylcrotonoyl-CoA:carbon-dioxide ligase (ADP-forming) (EC 6.4.1.4), encoded by fig|287.6655.peg.2126 or (fig|287.6655.peg.2128 and unknown gene).
- 2-Oxoglutarate + L-Isoleucine <=> L-Glutamate + 3MOP in the cytosol_0. L-Isoleucine:2-oxoglutarate aminotransferase (EC 2.6.1.42), encoded by fig|287.6655.peg.5281.
- 2-Oxoglutarate + L-Valine <=> L-Glutamate + 3-Methyl-2-oxobutanoate in the cytosol_0. L-Valine:2-oxoglutarate aminotransferase (EC 2.6.1.42, 2.6.1.6), encoded by fig|287.6655.peg.5281.
- 2-Oxoglutarate + L-Leucine <=> L-Glutamate + 4MOP in the cytosol_0. L-Leucine:2-oxoglutarate aminotransferase (EC 2.6.1.42, 2.6.1.6, 2.6.1.67), encoded by fig|287.6655.peg.5281.
- H2O + Methacrylyl-CoA <=> (S)-3-Hydroxyisobutyryl-CoA in the cytosol_0. (S)-3-Hydroxyisobutyryl-CoA hydro-lyase (EC 4.2.1.17), encoded by fig|287.6655.peg.3197 or fig|287.6655.peg.1075 or fig|287.6655.peg.1828 or fig|287.6655.peg.4568 or fig|287.6655.peg.2936 or fig|287.6655.peg.1308 or fig|287.6655.peg.3016 or fig|287.6655.peg.3627 or fig|287.6655.peg.5463.
- H2O + (S)-3-Hydroxyisobutyryl-CoA => CoA + H+ + 3-Hydroxyisobutyrate in the cytosol_0. (S)-3-Hydroxyisobutyryl-CoA hydrolase (EC 3.1.2.4), encoded by fig|287.6655.peg.790 or fig|287.6655.peg.790.
- 2-methyl-3-hydroxy-butyryl-CoA <=> H2O + Tiglyl-CoA in the cytosol_0. (2S,3S)-3-Hydroxy-2-methylbutanoyl-CoA hydro-liase (EC 4.2.1.17), encoded by fig|287.6655.peg.2936 or fig|287.6655.peg.3016 or fig|287.6655.peg.1308 or fig|287.6655.peg.5463 or fig|287.6655.peg.3627 or fig|287.6655.peg.3197 or fig|287.6655.peg.1075 or fig|287.6655.peg.4568 or fig|287.6655.peg.1828.
- FADH2 + Dimethylacryloyl-CoA => FAD + H+ + Isovaleryl-CoA in the cytosol_0. 3-Methylbutanoyl-CoA:(acceptor) 2,3-oxidoreductase (EC 1.3.8.4, 1.3.99.10, 1.3.99.3), encoded by fig|287.6655.peg.2129.
- L-Alanine + 3-Oxo-2-methylpropanoate <=> Pyruvate + L-3-Amino-isobutyrate in the cytosol_0. L-Alanine:3-oxopropanoate aminotransferase (EC 2.6.1.18), encoded by fig|287.6655.peg.235 or fig|287.6655.peg.316 or fig|287.6655.peg.5593 or fig|287.6655.peg.142.
- L-Leucine <=> L-beta-Leucine in the cytosol_0. (2S)-alpha-Leucine 2,3-aminomutase (EC 5.4.3.7), encoded by fig|287.6655.peg.4466.

Genes: fig|287.6655.peg.2383, fig|287.6655.peg.3617, fig|287.6655.peg.3618, fig|287.6655.peg.2382, fig|287.6655.peg.790, fig|287.6655.peg.2698, fig|287.6655.peg.3197, fig|287.6655.peg.1714, fig|287.6655.peg.5463, fig|287.6655.peg.1828, fig|287.6655.peg.3616, fig|287.6655.peg.2384, fig|287.6655.peg.2127, fig|287.6655.peg.5281, fig|287.6655.peg.1075, fig|287.6655.peg.4568, fig|287.6655.peg.2936, fig|287.6655.peg.1308, fig|287.6655.peg.3016, fig|287.6655.peg.3627, fig|287.6655.peg.2129, fig|287.6655.peg.235, fig|287.6655.peg.316, fig|287.6655.peg.5593, fig|287.6655.peg.142, fig|287.6655.peg.2126, fig|287.6655.peg.2128, fig|287.6655.peg.4466, fig|287.6655.peg.2697, fig|287.6655.peg.1827, fig|287.6655.peg.4150, fig|287.6655.peg.3656, fig|287.6655.peg.3196, fig|287.6655.peg.5043